One subsystem of bin_196 (David-Lee86/min-com-choc), a genome-scale metabolic model of an organism or community that the file does not name: 3 reactions and 4 genes.

1. ABC-type xenobiotic transporter
   ATP [cytosol] + glucosyl-oleandomycin [cytosol] + H2O [cytosol] -> ADP [cytosol] + glucosyl-oleandomycin [extracellular] + phosphate [cytosol] + H+ [cytosol]
   Genes: (bin_196_contig120_953_1378_-) or (bin_196_contig120_1350_1889_-) or (bin_196_contig120_1837_2424_-) or (bin_196_contig120_2396_2746_-)

2. oleandomycin glucosyltranferase
   UDP-α-D-glucose + oleandomycin -> glucosyl-oleandomycin + UDP + H+  (cytosol)

3. glucosyl-oleandomycin glucohydrolase
   glucosyl-oleandomycin + H2O -> oleandomycin + D-glucopyranose  (cytosol)

Genes: bin_196_contig120_953_1378_-, bin_196_contig120_1350_1889_-, bin_196_contig120_1837_2424_-, bin_196_contig120_2396_2746_-

Subsystem: oleandomycin activation/inactivation